K.pneumoniae_KPPR1 (kelwyres/Bactabolize): Threonine and Lysine Metabolism
Organism: Klebsiella pneumoniae
19 reactions and 21 genes.
The model file names no subsystems; reactions are grouped by the subsystem or pathway that their identifiers have in BiGG, VMH, KEGG or MetaCyc, so a group may be only a fragment of its pathway.

reaction | equation | compartment | EC | gene rule | PMID
ASPK: Aspartate kinase | L-Aspartate + ATP C10H12N5O13P3 ⇌ 4-Phospho-L-aspartate + ADP C10H12N5O10P2 | cytosol | 2.7.2.4 | lysC [VK055_3062] or thrA [VK055_2572] or metL [VK055_3241] | -
ASAD: Aspartate-semialdehyde dehydrogenase | L-Aspartate 4-semialdehyde + NADP+ + Phosphate ⇌ 4-Phospho-L-aspartate + H+ + NADPH | cytosol | 1.2.1.11 | asd [VK055_3672] | -
ATHRDHr: L-allo-threonine dehydrogenase | L-Allo-threonine + NADP+ ⇌ L-2-Amino-3-oxobutanoate + H+ + NADPH | cytosol | 1.1.1.381 | ydfG [VK055_0910] | -
AOBUTDs: L-2-amino-3-oxobutanoate decarboxylation (spontaneous) | L-2-Amino-3-oxobutanoate + H+ → Aminoacetone + CO2 | cytosol | 1.1.1.381 | KPN_SPONT | -
APPLDHr: Aminopropanol dehydrogenase reversible | Aminoacetone + H+ + NADH → 1-Aminopropan-2-ol + NAD+ | cytosol | 1.1.1.75, 2.3.1.37 | - | -
HSDy: Homoserine dehydrogenase (NADPH) | L-Homoserine + NADP+ ⇌ L-Aspartate 4-semialdehyde + H+ + NADPH | cytosol | 1.1.1.3 | metL [VK055_3241] or thrA [VK055_2572] | -
DHDPS: Dihydrodipicolinate synthase | L-Aspartate 4-semialdehyde + Pyruvate → 2,3-Dihydrodipicolinate + 2 H2O + H+ | cytosol | - | dapA [VK055_4699] | -
DHDPRy: Dihydrodipicolinate reductase (NADPH) | 2,3-Dihydrodipicolinate + H+ + NADPH → NADP+ + 2,3,4,5-Tetrahydrodipicolinate | cytosol | 1.3.1.26 | dapB [VK055_2536] | -
THDPS: Tetrahydrodipicolinate succinylase | H2O + Succinyl-CoA + 2,3,4,5-Tetrahydrodipicolinate → CoA + N-Succinyl-2-L-amino-6-oxoheptanedioate | cytosol | 2.3.1.117 | dapD [VK055_2386] | -
SDPTA: Succinyldiaminopimelate transaminase | 2-Oxoglutarate + N-Succinyl-LL-2,6-diaminoheptanedioate ⇌ L-Glutamate + N-Succinyl-2-L-amino-6-oxoheptanedioate | cytosol | 2.6.1.17 | argD [VK055_3730] or VK055_1016 or argD [VK055_1237] | -
HSK: Homoserine kinase | ATP C10H12N5O13P3 + L-Homoserine → ADP C10H12N5O10P2 + H+ + O-Phospho-L-homoserine | cytosol | 2.7.1.39 | thrB [VK055_2571] | -
THRS: Threonine synthase | H2O + O-Phospho-L-homoserine → Phosphate + L-Threonine | cytosol | 4.2.3.1 | thrC [VK055_2570] | -
THRA: Threonine aldolase | L-Threonine → Acetaldehyde + Glycine | cytosol | 4.1.2.48, 4.1.2.5 | glyA [VK055_4625] or ltaE [VK055_1584] | -
PTHRpp: Phospho-L-threonine phosphatase (periplasmic) | H2O + L-Threonine O-3-phosphate → Phosphate + L-Threonine | periplasm | 3.1.3 | aphA [VK055_3029] | -
SDPDS: Succinyl-diaminopimelate desuccinylase | H2O + N-Succinyl-LL-2,6-diaminoheptanedioate → LL-2,6-Diaminoheptanedioate + Succinate | cytosol | 3.5.1.18 | dapE [VK055_4706] | -
DAPE: Diaminopimelate epimerase | LL-2,6-Diaminoheptanedioate ⇌ Meso-2,6-Diaminoheptanedioate | cytosol | 5.1.1.7 | dapF [VK055_3167] | -
DAPDC: Diaminopimelate decarboxylase | Meso-2,6-Diaminoheptanedioate + H+ → CO2 + L-Lysine | cytosol | 4.1.1.20 | lysA [VK055_4273] | -
LYSDC: Lysine decarboxylase | H+ + L-Lysine → 1,5-Diaminopentane + CO2 | cytosol | 4.1.1.18 | cadA [VK055_2051] or ldcC [VK055_2366] | -
THRA2: L-allo-Threonine Aldolase | L-Allo-threonine → Acetaldehyde + Glycine | cytosol | - | ltaE [VK055_1584] or glyA [VK055_4625] | -